One subsystem of bin_003 (David-Lee86/min-com-choc), a genome-scale metabolic model of an organism or community that the file does not name: 4 reactions and 5 genes.

- 1D-chiro-inositol + NAD+ ⇌ 1-keto-D-chiro-inositol + NADH + H+ in the cytosol. 1D-chiro-inositol:NAD+ oxidoreductase, encoded by (bin_003_contig6_11325_12386_+) or (bin_003_contig5_215011_216021_-) or (bin_003_contig5_221918_222943_-) or (bin_003_contig11_134272_135285_+).
- scyllo-inosose ⇌ 1-keto-D-chiro-inositol in the cytosol. 2,4,6/3,5-pentahydroxycyclohexanone 2-isomerase, encoded by bin_003_contig11_124937_125800_-.
- myo-inositol + NAD+ → scyllo-inosose + NADH + H+ in the cytosol. myo-Inositol:NAD+ 2-oxidoreductase, encoded by (bin_003_contig6_11325_12386_+) or (bin_003_contig5_215011_216021_-) or (bin_003_contig5_221918_222943_-) or (bin_003_contig11_134272_135285_+).
- scyllo-inositol + NAD+ ⇌ scyllo-inosose + NADH + H+ in the cytosol. iolx, no gene assigned.

Genes: bin_003_contig6_11325_12386_+, bin_003_contig5_215011_216021_-, bin_003_contig5_221918_222943_-, bin_003_contig11_134272_135285_+, bin_003_contig11_124937_125800_-

Subsystem: myo-, chiro- and scyllo-inositol degradation